One subsystem of 2775506928_genes (wtscott31/megasphaera-mjr8396c-gem), a genome-scale metabolic model of Megasphaera sp. MJR8396C: 3 reactions and 4 genes.

- Phosphate + Acetyl-CoA <=> CoA + Acetylphosphate in the cytosol. acetyl-CoA:phosphate acetyltransferase (EC 2.3.1.8), encoded by 2776381369 or 2776381370 or 2776382760.
- ATP + Acetate <=> ADP + Acetylphosphate in the cytosol. ATP:acetate phosphotransferase (EC 2.7.2.1), encoded by 2776382146.
- ATP + Propionate <=> ADP + Propionyl phosphate in the cytosol. ATP:propanoate phosphotransferase (EC 2.7.2.15, 2.7.2.1), encoded by 2776382146.

Subsystem: acetate and ATP formation from acetyl-CoA I